glycine cleavage in Pseudomonas putida KT2440
Subsystem of RA7 (SystemsBioinformatics/pub-data), a genome-scale metabolic model of Pseudomonas putida KT2440. It holds 3 reactions and 5 genes.

reaction | equation | compartment | EC | gene rule | PMID
aminomethyltransferase | AMINOMETHYLDIHYDROLIPOYL-GCVH + H4PteGlun ⇌ ammonium + DIHYDROLIPOYL-GCVH + (-)CH2H4folate | system | 2.1.2.10 | PP_0986 or PP_5194 | -
dihydrolipoamide dehydrogenase;H-Gcv-protein-(dihydrolipoyl)lysine:NAD+ oxidoreductase;dihydrolipoyl dehydrogenase | DIHYDROLIPOYL-GCVH + NAD+ ⇌ NADH + PROTEIN-LIPOYLLYSINE + H+ | system | 1.8.1.4 | PP_4187 | 13767908, 13471525, 16746974, 10966480
glycine decarboxylase;glycine dehydrogenase | glycine + PROTEIN-LIPOYLLYSINE + H+ ⇌ AMINOMETHYLDIHYDROLIPOYL-GCVH + CO2 | system | 1.4.4.2 | PP_0988 or PP_5192 | -

Genes: PP_0986, PP_5194, PP_4187, PP_0988, PP_5192